blankName (saracardoso/Metabolic_Models): N-glycan metabolism
Organism: Homo sapiens
84 reactions and 69 genes.

1. MAR07274, EC 2.4.1.258
   dolichyl-phosphate-D-mannose + G00006 -> dolichyl-phosphate + G10595 + H+  (endoplasmic reticulum)
   Genes: ALG3
   KEGG R06258; MetaNetX MNXR110092

2. MAR07261, EC 2.4.1.256
   dolichyl-phosphate + H2O -> dolichol + Pi  (endoplasmic reticulum)
   Genes: ALG10
   KEGG R04861; MetaNetX MNXR109172, MNXR97724

3. Dolichol Diffusion, Human (Uterus) (MAR00333), EC 3.6.1.43
   dolichol [endoplasmic reticulum] -> dolichol [cytosol]
   MetaNetX MNXR97704 Closed in the default model.

4. MAR07263, EC 2.7.1.108
   CTP + dolichol -> CDP + dolichyl-phosphate + H+  (cytosol)
   Genes: DOLK
   KEGG R01018; MetaNetX MNXR106791

5. MAR07264, EC 2.7.8.15
   dolichyl-phosphate + UDP-N-acetylglucosamine -> N-acetyl-D-glucosaminyldiphosphodolichol + UMP  (cytosol)
   Genes: DPAGT1
   KEGG R05969; MetaNetX MNXR106786

6. MAR07265, EC 2.4.1.141
   N-acetyl-D-glucosaminyldiphosphodolichol + UDP-N-acetylglucosamine -> H+ + N,N-chitobiosyldiphosphodolichol + UDP  (cytosol)
   Genes: ALG13 or ALG14
   KEGG R05970; MetaNetX MNXR100208

7. MAR07266, EC 2.4.1.142
   GDP-mannose + N,N-chitobiosyldiphosphodolichol -> beta-D-mannosyldiacetylchitobiosyldiphosphodolichol + GDP + H+  (cytosol)
   Genes: ALG1
   KEGG R05972; MetaNetX MNXR108930

8. MAR07267, EC 2.4.1.132
   beta-D-mannosyldiacetylchitobiosyldiphosphodolichol + GDP-mannose -> alpha-D-mannosyl-beta-D-mannosyl-diacetylchitobiosyldiphosphodolichol + GDP + H+  (cytosol)
   Genes: ALG2
   KEGG R05002; MetaNetX MNXR109280

9. MAR07268, EC 2.4.1.257
   alpha-D-mannosyl-beta-D-mannosyl-diacetylchitobiosyldiphosphodolichol + GDP-mannose -> G00005 + GDP + H+  (cytosol)
   Genes: ALG2
   KEGG R06238; MetaNetX MNXR110084

10. MAR07269, EC 2.4.1.131
   G00005 + GDP-mannose -> G10526 + GDP + H+  (cytosol)
   Genes: ALG11
   KEGG R06127; MetaNetX MNXR110030

11. MAR07270, EC 2.4.1.131
   G10526 + GDP-mannose -> G00006 + GDP + H+  (cytosol)
   Genes: ALG11
   KEGG R06128; MetaNetX MNXR110031

12. MAR07271, EC 2.4.1.83
   dolichyl-phosphate + GDP-mannose -> dolichyl-phosphate-D-mannose + GDP  (cytosol)
   Genes: (DPM1 and DPM2 and DPM3) or ALG12
   KEGG R01009; MetaNetX MNXR106788

13. UDPglucose:Dolichyl-Phosphate Beta-D-Glucosyltransferase (Liver) (MAR01818), EC 2.4.1.117
   dolichyl-phosphate + UDP-glucose -> UDP + dolichyl-D-glucosyl-phosphate  (cytosol)
   Genes: ALG5
   Evidence: PMID 8280060
   MetaNetX MNXR105050

14. Dolichyl Beta-D-Glucosyl Phosphate Flippase (Liver) (MAR00316)
   dolichyl-D-glucosyl-phosphate [cytosol] -> dolichyl-D-glucosyl-phosphate [endoplasmic reticulum]
   Evidence: PMID 12137737
   MetaNetX MNXR97697

15. MAR07279, EC 2.4.1.267
   dolichyl-D-glucosyl-phosphate + G00007 -> dolichyl-phosphate + G10598 + H+  (endoplasmic reticulum)
   Genes: ALG6
   KEGG R06262; MetaNetX MNXR110096

16. MAR07278, EC 2.4.1.117
   dolichyl-phosphate + UDP-glucose -> dolichyl-D-glucosyl-phosphate + UDP  (endoplasmic reticulum)
   Genes: ALG5
   KEGG R01005; MetaNetX MNXR106784

17. MAR07280, EC 2.4.1.265
   dolichyl-D-glucosyl-phosphate + G10598 -> dolichyl-phosphate + G10599 + H+  (endoplasmic reticulum)
   Genes: ALG8
   KEGG R06263; MetaNetX MNXR110097

18. MAR07281, EC 2.4.1.256
   dolichyl-D-glucosyl-phosphate + G10599 -> (Glc)3 (GlcNAc)2 (Man)9 (PP-Dol)1 + dolichyl-phosphate + H+  (endoplasmic reticulum)
   Genes: ALG10 or ALG10B or ALG8
   KEGG R06264; MetaNetX MNXR110098

19. MAR07285, EC 2.4.99.18
   (Glc)3 (GlcNAc)2 (Man)9 (PP-Dol)1 + [protein]-L-asparagine -> (alpha-D-Glucosyl)3-(alpha-D-mannosyl)8-beta-D-mannosyl-diacetylchitobiosyl-L-asparagine (protein) + dolichyl-diphosphate + H+  (endoplasmic reticulum)
   Genes: (RPN2 and DAD1 and STT3A and RPN1 and DDOST) or (TUSC3 and RPN2 and DAD1 and STT3B and RPN1 and DDOST)
   MetaNetX MNXR97691

20. MAR07286, EC 3.2.1.106
   (alpha-D-Glucosyl)3-(alpha-D-mannosyl)8-beta-D-mannosyl-diacetylchitobiosyl-L-asparagine (protein) + H2O -> (alpha-D-Glucosyl)2-(alpha-D-mannosyl)8-beta-D-mannosyl-diacetylchitobiosyl-L-asparagine (protein) + glucose  (endoplasmic reticulum)
   Genes: MOGS
   MetaNetX MNXR101502

21. MAR07287, EC 3.2.1.84
   (alpha-D-Glucosyl)2-(alpha-D-mannosyl)8-beta-D-mannosyl-diacetylchitobiosyl-L-asparagine (protein) + H2O -> (alpha-D-Glucosyl)-(alpha-D-mannosyl)8-beta-D-mannosyl-diacetylchitobiosyl-L-asparagine (protein) + glucose  (endoplasmic reticulum)
   Genes: GANAB
   MetaNetX MNXR101506

22. MAR07288
   (alpha-D-Glucosyl)-(alpha-D-mannosyl)8-beta-D-mannosyl-diacetylchitobiosyl-L-asparagine (protein) + H2O -> glucosyl-(alpha-D-mannosyl)7-beta-D-mannosyl-diacetylchitobiosyl-L-asparagine, isoform C (protein) + mannose  (endoplasmic reticulum)
   MetaNetX MNXR101381

23. MAR07291, EC 3.2.1.113
   glucosyl-(alpha-D-mannosyl)7-beta-D-mannosyl-diacetylchitobiosyl-L-asparagine, isoform C (protein) + H2O -> glucosyl-(alpha-D-mannosyl)6-beta-D-mannosyl-diacetylchitobiosyl-L-asparagine (protein) + mannose  (endoplasmic reticulum)
   Genes: MAN1A1 or MAN1C1 or MAN1B1 or MAN1A2
   MetaNetX MNXR101378

24. MAR07289, EC 3.2.1.113
   (alpha-D-Glucosyl)-(alpha-D-mannosyl)8-beta-D-mannosyl-diacetylchitobiosyl-L-asparagine (protein) + H2O -> glucosyl-(alpha-D-mannosyl)7-beta-D-mannosyl-diacetylchitobiosyl-L-asparagine, isoform B (protein) + mannose  (endoplasmic reticulum)
   Genes: MAN1A1 or MAN1C1 or MAN1B1 or MAN1A2
   MetaNetX MNXR101379 Closed in the default model.

25. MAR07292
   glucosyl-(alpha-D-mannosyl)7-beta-D-mannosyl-diacetylchitobiosyl-L-asparagine, isoform B (protein) + H2O -> glucosyl-(alpha-D-mannosyl)6-beta-D-mannosyl-diacetylchitobiosyl-L-asparagine (protein) + mannose  (endoplasmic reticulum)
   MetaNetX MNXR101380 Closed in the default model.

26. MAR07290
   (alpha-D-Glucosyl)-(alpha-D-mannosyl)8-beta-D-mannosyl-diacetylchitobiosyl-L-asparagine (protein) + H2O -> (alpha-D-mannosyl)8-beta-D-mannosyl-diacetylchitobiosyl-L-asparagine (protein) + glucose  (endoplasmic reticulum)
   MetaNetX MNXR101511 Closed in the default model.

27. MAR07293, EC 3.2.1.113
   (alpha-D-mannosyl)8-beta-D-mannosyl-diacetylchitobiosyl-L-asparagine (protein) + H2O -> (alpha-D-mannosyl)7-beta-D-mannosyl-diacetylchitobiosyl-L-asparagine, isoform B (protein) + mannose  (endoplasmic reticulum)
   Genes: MAN1A1 or MAN1C1 or MAN1B1 or MAN1A2
   MetaNetX MNXR101652 Closed in the default model.

28. MAR08691
   dolichyl-diphosphate + H2O -> dolichyl-phosphate + H+ + Pi  (endoplasmic reticulum)
   Genes: DOLPP1
   KEGG R01004; MetaNetX MNXR106783

29. MAR08692
   dolichyl-D-glucosyl-phosphate + H2O -> dolichyl-phosphate + glucose + H+  (endoplasmic reticulum)
   MetaNetX MNXR97703 Closed in the default model.

30. MAR07275, EC 2.4.1.259
   dolichyl-phosphate-D-mannose + G10595 -> dolichyl-phosphate + G10596 + H+  (endoplasmic reticulum)
   Genes: (DPM1 and DPM2 and DPM3) or ALG9
   KEGG R06259; MetaNetX MNXR110093

31. MAR07276, EC 2.4.1.260
   dolichyl-phosphate-D-mannose + G10596 -> dolichyl-phosphate + G10597 + H+  (endoplasmic reticulum)
   Genes: ALG12 or ALG3
   KEGG R06260; MetaNetX MNXR110094

32. MAR07277, EC 2.4.1.261
   dolichyl-phosphate-D-mannose + G10597 -> dolichyl-phosphate + G00007 + H+  (endoplasmic reticulum)
   Genes: ALG9
   KEGG R06261; MetaNetX MNXR110095

33. MAR07301
   (alpha-D-Glucosyl)3-(alpha-D-mannosyl)8-beta-D-mannosyl-diacetylchitobiosyl-L-asparagine (protein) + 4 H2O -> (alpha-D-mannosyl)7-beta-D-mannosyl-diacetylchitobiosyl-L-asparagine, isoform A (protein) + 3 glucose + mannose  (Golgi apparatus)
   MetaNetX MNXR97928 Closed in the default model.

34. MAR07310, EC 3.2.1.113
   (alpha-D-mannosyl)7-beta-D-mannosyl-diacetylchitobiosyl-L-asparagine, isoform A (protein) + H2O -> (alpha-D-mannosyl)6-beta-D-mannosyl-diacetylchitobiosyl-L-asparagine (protein) (A) + mannose  (Golgi apparatus)
   Genes: MAN1A1 or MAN1C1 or MAN1B1 or MAN1A2
   MetaNetX MNXR101646 Closed in the default model.

35. MAR07315, EC 3.2.1.113
   (alpha-D-mannosyl)6-beta-D-mannosyl-diacetylchitobiosyl-L-asparagine (protein) (A) + H2O -> (alpha-D-mannosyl)5-beta-D-mannosyl-diacetylchitobiosyl-L-asparagine (protein) (C) + mannose  (Golgi apparatus)
   Genes: MAN1A1 or MAN1C1 or MAN1B1 or MAN1A2
   MetaNetX MNXR101644 Closed in the default model.

36. MAR07320, EC 3.2.1.113
   (alpha-D-mannosyl)5-beta-D-mannosyl-diacetylchitobiosyl-L-asparagine (protein) (C) + H2O -> (alpha-D-mannosyl)4-beta-D-mannosyl-diacetylchitobiosyl-L-asparagine (protein) + mannose  (Golgi apparatus)
   Genes: MAN1A1 or MAN1C1 or MAN1B1 or MAN1A2
   MetaNetX MNXR101638 Closed in the default model.

37. MAR07323, EC 2.4.1.101
   (alpha-D-mannosyl)4-beta-D-mannosyl-diacetylchitobiosyl-L-asparagine (protein) + UDP-N-acetylglucosamine -> H+ + nm4masn + UDP  (Golgi apparatus)
   Genes: MGAT1
   MetaNetX MNXR101288

38. MAR07324, EC 3.2.1.114
   2 H2O + nm4masn -> 2 mannose + nm2masn  (Golgi apparatus)
   Genes: MAN2A1 or MAN2A2
   MetaNetX MNXR101283

39. MAR07325, EC 2.4.1.143
   nm2masn + UDP-N-acetylglucosamine -> H+ + n2m2masn + UDP  (Golgi apparatus)
   Genes: MGAT2
   MetaNetX MNXR101310

40. MAR07326, EC 2.4.1.144
   n2m2masn + UDP-N-acetylglucosamine -> H+ + n2m2nmasn + UDP  (Golgi apparatus)
   Genes: MGAT3
   KEGG R05986; MetaNetX MNXR101293, MNXR109977

41. MAR07327, EC 2.4.1.145
   n2m2masn + UDP-N-acetylglucosamine -> G00020 + H+ + UDP  (Golgi apparatus)
   Genes: MGAT4A or MGAT4B or MGAT4C
   KEGG R05987; MetaNetX MNXR109978

42. MAR07328, EC 2.4.1.155
   G00020 + UDP-N-acetylglucosamine -> G00021 + H+ + UDP  (Golgi apparatus)
   Genes: MGAT5
   KEGG R05991; MetaNetX MNXR109982

43. MAR07329, EC 2.4.1.201
   G00021 + UDP-N-acetylglucosamine -> G00022 + H+ + UDP  (Golgi apparatus)
   Genes: MGAT4C
   Evidence: PMID 10570912
   KEGG R05992; MetaNetX MNXR109983

44. MAR07332, EC 2.4.1.68
   GDP-L-fucose + n2m2masn -> fn2m2masn + GDP + H+  (Golgi apparatus)
   Genes: FUT8
   MetaNetX MNXR99085

45. MAR07333, EC 2.4.1.38
   fn2m2masn + 2 UDP-galactose -> 2 H+ + l2fn2m2masn + 2 UDP  (Golgi apparatus)
   Genes: B4GALT1 or B4GALT2 or B4GALT5 or B4GALT3
   MetaNetX MNXR99822

46. MAR07334, EC 2.4.99.1
   2 CMP-N-acetylneuraminate + l2fn2m2masn -> 2 CMP + 2 H+ + PA6  (Golgi apparatus)
   Genes: ST6GAL1 or ST6GAL2
   MetaNetX MNXR104148

47. MAR08693, EC 2.4.1.145
   n2m2masn + UDP-N-acetylglucosamine -> H+ + n3m2masn + UDP  (Golgi apparatus)
   Genes: MGAT4A or MGAT4B or MGAT4C
   MetaNetX MNXR101292

48. MAR08694, EC 2.4.1.155
   n3m2masn + UDP-N-acetylglucosamine -> H+ + n4m2masn + UDP  (Golgi apparatus)
   Genes: MGAT5
   MetaNetX MNXR101308

49. MAR08695
   n4m2masn + UDP-N-acetylglucosamine -> H+ + n5m2masn + UDP  (Golgi apparatus)
   MetaNetX MNXR101304

50. MAR07313, EC 3.2.1.113
   (alpha-D-mannosyl)7-beta-D-mannosyl-diacetylchitobiosyl-L-asparagine, isoform A (protein) + H2O -> (alpha-D-mannosyl)6-beta-D-mannosyl-diacetylchitobiosyl-L-asparagine (protein) (C) + mannose  (Golgi apparatus)
   Genes: MAN1A1 or MAN1C1 or MAN1B1 or MAN1A2
   MetaNetX MNXR101649 Closed in the default model.

51. MAR07319, EC 3.2.1.113
   (alpha-D-mannosyl)6-beta-D-mannosyl-diacetylchitobiosyl-L-asparagine (protein) (C) + H2O -> (alpha-D-mannosyl)5-beta-D-mannosyl-diacetylchitobiosyl-L-asparagine (protein) (C) + mannose  (Golgi apparatus)
   Genes: MAN1A1 or MAN1C1 or MAN1B1 or MAN1A2
   MetaNetX MNXR101645 Closed in the default model.

52. MAR07302
   (alpha-D-Glucosyl)2-(alpha-D-mannosyl)8-beta-D-mannosyl-diacetylchitobiosyl-L-asparagine (protein) + 3 H2O -> (alpha-D-mannosyl)7-beta-D-mannosyl-diacetylchitobiosyl-L-asparagine, isoform A (protein) + 2 glucose + mannose  (Golgi apparatus)
   MetaNetX MNXR97927 Closed in the default model.

53. MAR07303
   (alpha-D-Glucosyl)-(alpha-D-mannosyl)8-beta-D-mannosyl-diacetylchitobiosyl-L-asparagine (protein) + 2 H2O -> (alpha-D-mannosyl)7-beta-D-mannosyl-diacetylchitobiosyl-L-asparagine, isoform A (protein) + glucose + mannose  (Golgi apparatus)
   MetaNetX MNXR97926 Closed in the default model.

54. MAR07304
   glucosyl-(alpha-D-mannosyl)7-beta-D-mannosyl-diacetylchitobiosyl-L-asparagine, isoform C (protein) + 2 H2O -> (alpha-D-mannosyl)6-beta-D-mannosyl-diacetylchitobiosyl-L-asparagine (protein) (C) + glucose + mannose  (Golgi apparatus)
   MetaNetX MNXR97929 Closed in the default model.

55. MAR07305
   glucosyl-(alpha-D-mannosyl)7-beta-D-mannosyl-diacetylchitobiosyl-L-asparagine, isoform B (protein) + 2 H2O -> (alpha-D-mannosyl)6-beta-D-mannosyl-diacetylchitobiosyl-L-asparagine (protein) (B2) + glucose + mannose  (Golgi apparatus)
   MetaNetX MNXR97930 Closed in the default model.

56. MAR07317, EC 3.2.1.113
   (alpha-D-mannosyl)6-beta-D-mannosyl-diacetylchitobiosyl-L-asparagine (protein) (B2) + H2O -> (alpha-D-mannosyl)5-beta-D-mannosyl-diacetylchitobiosyl-L-asparagine (protein) (B1) + mannose  (Golgi apparatus)
   Genes: MAN1A1 or MAN1C1 or MAN1B1 or MAN1A2
   MetaNetX MNXR101642 Closed in the default model.

57. MAR07321, EC 3.2.1.113
   (alpha-D-mannosyl)5-beta-D-mannosyl-diacetylchitobiosyl-L-asparagine (protein) (B1) + H2O -> (alpha-D-mannosyl)4-beta-D-mannosyl-diacetylchitobiosyl-L-asparagine (protein) + mannose  (Golgi apparatus)
   Genes: MAN1A1 or MAN1C1 or MAN1B1 or MAN1A2
   MetaNetX MNXR101639

58. MAR07318, EC 3.2.1.113
   (alpha-D-mannosyl)6-beta-D-mannosyl-diacetylchitobiosyl-L-asparagine (protein) (B2) + H2O -> (alpha-D-mannosyl)5-beta-D-mannosyl-diacetylchitobiosyl-L-asparagine (protein) (B2) + mannose  (Golgi apparatus)
   Genes: MAN1A1 or MAN1C1 or MAN1B1 or MAN1A2
   MetaNetX MNXR101643 Closed in the default model.

59. MAR07322, EC 3.2.1.113
   (alpha-D-mannosyl)5-beta-D-mannosyl-diacetylchitobiosyl-L-asparagine (protein) (B2) + H2O -> (alpha-D-mannosyl)4-beta-D-mannosyl-diacetylchitobiosyl-L-asparagine (protein) + mannose  (Golgi apparatus)
   Genes: MAN1A1 or MAN1C1 or MAN1B1 or MAN1A2
   MetaNetX MNXR101640 Closed in the default model.

60. MAR07306
   glucosyl-(alpha-D-mannosyl)6-beta-D-mannosyl-diacetylchitobiosyl-L-asparagine (protein) + 2 H2O -> (alpha-D-mannosyl)5-beta-D-mannosyl-diacetylchitobiosyl-L-asparagine (protein) (B1) + glucose + mannose  (Golgi apparatus)
   MetaNetX MNXR97931

61. MAR07308, EC 3.2.1.113
   (alpha-D-mannosyl)8-beta-D-mannosyl-diacetylchitobiosyl-L-asparagine (protein) + H2O -> (alpha-D-mannosyl)7-beta-D-mannosyl-diacetylchitobiosyl-L-asparagine, isoform A (protein) + mannose  (Golgi apparatus)
   Genes: MAN1A1 or MAN1C1 or MAN1B1 or MAN1A2
   MetaNetX MNXR101651 Closed in the default model.

62. MAR07309, EC 3.2.1.113
   (alpha-D-mannosyl)8-beta-D-mannosyl-diacetylchitobiosyl-L-asparagine (protein) + H2O -> (alpha-D-mannosyl)7-beta-D-mannosyl-diacetylchitobiosyl-L-asparagine, isoform C (protein) + mannose  (Golgi apparatus)
   Genes: MAN1A1 or MAN1C1 or MAN1B1 or MAN1A2
   MetaNetX MNXR101653 Closed in the default model.

63. MAR07314, EC 3.2.1.113
   (alpha-D-mannosyl)7-beta-D-mannosyl-diacetylchitobiosyl-L-asparagine, isoform C (protein) + H2O -> (alpha-D-mannosyl)6-beta-D-mannosyl-diacetylchitobiosyl-L-asparagine (protein) (C) + mannose  (Golgi apparatus)
   Genes: MAN1A1 or MAN1C1 or MAN1B1 or MAN1A2
   MetaNetX MNXR101650 Closed in the default model.

64. MAR07311, EC 3.2.1.113
   (alpha-D-mannosyl)7-beta-D-mannosyl-diacetylchitobiosyl-L-asparagine, isoform B (protein) + H2O -> (alpha-D-mannosyl)6-beta-D-mannosyl-diacetylchitobiosyl-L-asparagine (protein) (B1) + mannose  (Golgi apparatus)
   Genes: MAN1A1 or MAN1C1 or MAN1B1 or MAN1A2
   MetaNetX MNXR101647 Closed in the default model.

65. MAR07316, EC 3.2.1.113
   (alpha-D-mannosyl)6-beta-D-mannosyl-diacetylchitobiosyl-L-asparagine (protein) (B1) + H2O -> (alpha-D-mannosyl)5-beta-D-mannosyl-diacetylchitobiosyl-L-asparagine (protein) (B1) + mannose  (Golgi apparatus)
   Genes: MAN1A1 or MAN1C1 or MAN1B1 or MAN1A2
   MetaNetX MNXR101641 Closed in the default model.

66. MAR07312, EC 3.2.1.113
   (alpha-D-mannosyl)7-beta-D-mannosyl-diacetylchitobiosyl-L-asparagine, isoform B (protein) + H2O -> (alpha-D-mannosyl)6-beta-D-mannosyl-diacetylchitobiosyl-L-asparagine (protein) (B2) + mannose  (Golgi apparatus)
   Genes: MAN1A1 or MAN1C1 or MAN1B1 or MAN1A2
   MetaNetX MNXR101648 Closed in the default model.

67. MAR07580, EC 3.2.1.51
   H2O + PA6 -> 6-deoxy-L-galactose + de-Fuc form of PA6  (extracellular)
   Genes: FUCA2 or FUCA1
   MetaNetX MNXR99684

68. MAR07582, EC 3.2.1.51
   H2O + PA6 -> 6-deoxy-L-galactose + de-Fuc form of PA6  (lysosome)
   Genes: FUCA2 or FUCA1
   MetaNetX MNXR99684

69. MAR07574, EC 3.5.1.26
   de-Fuc form of PA6 + H2O -> [protein]-L-asparagine + de-Fuc form of PA6 (wo peptide linkage)  (lysosome)
   Genes: AGA
   MetaNetX MNXR100045

70. MAR07575, EC 3.2.1.96
   de-Fuc form of PA6 (wo peptide linkage) + H2O -> de-Fuc, GlcNAc removed PA6 (wo peptide linkage) + N-acetylglucosamine  (lysosome)
   Genes: ENGASE
   MetaNetX MNXR97919

71. MAR07576, EC 3.4.16.5, 3.2.1.18, 3.2.1.23
   de-Fuc, GlcNAc removed PA6 (wo peptide linkage) + 2 H2O -> l2n2m2mn + 2 N-acetylneuraminate  (lysosome)
   Genes: CTSA or NEU2 or NEU3 or GLB1 or NEU4 or NEU1
   MetaNetX MNXR104385

72. MAR07577, EC 3.1.6.4, 3.2.1.18, 3.2.1.23, 3.4.16.5
   2 H2O + l2n2m2mn -> 2 galactose + n2m2mn  (lysosome)
   Genes: CTSA and GALNS and GLB1 and NEU1
   MetaNetX MNXR99944

73. MAR07578, EC 3.2.1.52
   2 H2O + n2m2mn -> (alpha-D-mannosyl)2-beta-D-mannosyl-N-acetylglucosamine + 2 N-acetylglucosamine  (lysosome)
   Genes: HEXB or HEXD or HEXA
   MetaNetX MNXR95629

74. MAR07428, EC 3.2.1.24
   (alpha-D-mannosyl)2-beta-D-mannosyl-N-acetylglucosamine + 2 H2O -> beta-1,4-mannose-N-acetylglucosamine + 2 mannose  (lysosome)
   Genes: MAN2B2 or MAN2B1 or MAN2C1
   MetaNetX MNXR96148

75. MAR07429, EC 3.2.1.25
   beta-1,4-mannose-N-acetylglucosamine + H2O -> mannose + N-acetylglucosamine  (lysosome)
   Genes: MANBA
   MetaNetX MNXR96372

76. MAR07585, EC 3.5.1.26
   H2O + n2m2nmasn -> [protein]-L-asparagine + n2m2nm  (lysosome)
   Genes: AGA
   MetaNetX MNXR100043

77. MAR07586
   H2O + n2m2nm -> n2m2nmn + N-acetylglucosamine  (lysosome)
   Genes: ENGASE
   MetaNetX MNXR97920

78. MAR07587, EC 3.2.1.52
   3 H2O + n2m2nmn -> (alpha-D-mannosyl)2-beta-D-mannosyl-N-acetylglucosamine + 3 N-acetylglucosamine  (lysosome)
   Genes: HEXB or HEXD or HEXA
   MetaNetX MNXR95627

79. MAR01532, EC 2.5.1.10
   PPi + trans,trans,cis-geranyl-geranyl-pp <-> dimethylallyl-PP + farnesyl-PP  (cytosol)
   Genes: GGPS1 or FDPS
   Evidence: PMID 9741684, 9054372
   MetaNetX MNXR103887

80. Farnesyltranstransferase (Trans, Trans, Cis-Geranylgeranyl Diphosphate-Generating) (MAR11409), EC 6.3.2.17
   farnesyl-PP + isopentenyl-pPP -> PPi + trans,trans,cis-geranyl-geranyl-pp  (cytosol)
   MetaNetX MNXR99666 Closed in the default model.

81. MAR07254, EC 2.5.1.87
   16 isopentenyl-pPP + trans,trans,cis-geranyl-geranyl-pp -> dehydrodolichol-diphosphate + 16 PPi  (cytosol)
   Genes: DHDDS
   KEGG R05556; MetaNetX MNXR100138, MNXR109678

82. MAR07258
   dehydrodolichol-diphosphate + H2O -> dehydrodolichol-phosphate + H+ + Pi  (cytosol)
   MetaNetX MNXR97229

83. MAR07259
   dehydrodolichol-phosphate + H2O -> dehydrodolichol + Pi  (cytosol)
   MetaNetX MNXR97232

84. MAR07260
   dehydrodolichol + H+ + NADPH -> dolichol + NADP+  (cytosol)
   MetaNetX MNXR97235